Glyoxylate and dicarboxylate metabolism in Spiribacter salinus M19-40
Subsystem of KBase model GCF_000319575.2, a genome-scale metabolic model of Spiribacter salinus M19-40. It holds 12 reactions and 10 genes.
The model file names no subsystems; reactions are grouped by the subsystem or pathway that their identifiers have in BiGG, VMH, KEGG or MetaCyc, so a group may be only a fragment of its pathway.

1. (R)-Glycerate:NAD+ oxidoreductase (rxn01280_c0), EC 1.1.1.60
   NAD + Glycerate <-> NADH + H+ + Tartronate semialdehyde  (cytosol)
   Genes: SPISAL_RS01210

2. (R)-Glycerate:NADP+ oxidoreductase (rxn01281_c0), EC 1.1.1.60
   NADP + Glycerate <-> NADPH + H+ + Tartronate semialdehyde  (cytosol)
   Genes: SPISAL_RS01210

3. isocitrate glyoxylate-lyase (succinate-forming) (rxn00336_c0), EC 4.1.3.1
   Isocitrate <-> Succinate + Glyoxalate  (cytosol)
   Genes: SPISAL_RS00455

4. aldehyde dehydrogenase (glyoxylate, NAD) (rxn05734_c0)
   H2O + NAD + Glyoxalate <-> NADH + 2 H+ + Oxalate  (cytosol)
   Genes: SPISAL_RS05450

5. (R)-3-Hydroxybutanoyl-CoA:NADP+ oxidoreductase (rxn01453_c0), EC 1.1.1.36
   NADP + (R)-3-Hydroxybutanoyl-CoA <-> NADPH + H+ + Acetoacetyl-CoA  (cytosol)
   Genes: SPISAL_RS02150 and SPISAL_RS03790

6. hydrogen-peroxide:hydrogen-peroxide oxidoreductase (rxn00006_c0), EC 1.11.1.21, 1.11.1.6
   2 H2O2 -> 2 H2O + O2  (cytosol)
   Genes: SPISAL_RS05385

7. tartrate dehydrogenase (rxn04143_c0), EC 1.1.1.93
   NAD + Tartrate <-> NADH + H+ + Oxaloglycolate  (cytosol)
   Genes: SPISAL_RS00735

8. meso-Tartaric acid:NAD+ oxidoreductase (rxn01847_c0), EC 1.1.1.93
   NAD + meso-Tartrate <-> NADH + H+ + Oxaloglycolate  (cytosol)
   Genes: SPISAL_RS00735

9. 10-Formyltetrahydrofolate amidohydrolase (rxn00691_c0), EC 3.5.1.10
   H2O + 10-Formyltetrahydrofolate -> Formate + H+ + Tetrahydrofolate  (cytosol)
   Genes: SPISAL_RS02320

10. 2-Phosphoglycolate phosphohydrolase (rxn00980_c0), EC 3.1.3.18
   H2O + 2-Phosphoglycolate -> Phosphate + Glycolate  (cytosol)
   Genes: SPISAL_RS01740

11. Glycolate:oxygen 2-oxidoreductase (rxn00333_c0), EC 1.1.3.15
   O2 + Glycolate -> H2O2 + Glyoxalate  (cytosol)
   Genes: SPISAL_RS05325

12. glycolaldehyde:NAD+ oxidoreductase (rxn00979_c0), EC 1.2.1.21
   H2O + NAD + Glycolaldehyde -> NADH + 2 H+ + Glycolate  (cytosol)

Genes: SPISAL_RS01210, SPISAL_RS00455, SPISAL_RS02150, SPISAL_RS03790, SPISAL_RS05450, SPISAL_RS05385, SPISAL_RS00735, SPISAL_RS05325, SPISAL_RS02320, SPISAL_RS01740